BiGGr 562_46724: Reactions with no subsystem (part 1 of 4)
Organism: Escherichia coli (genome 562.46724)
579 reactions and 254 genes.

- ADP alpha-D-glucoside(2-) -> ADP(3-) + Glycogen + hydron in the cytosol. Glycogen synthase (ADPGlc), encoded by DOCAPOMN_00408.
- Glycogen + phosphate -> D-glucopyranose 1-phosphate(2-) in the cytosol. Glycogen phosphorylase, encoded by DOCAPOMN_00409 or DOCAPOMN_00423.
- Maltoheptaose + phosphate <-> D-glucopyranose 1-phosphate(2-) + Maltohexaose in the cytosol. Maltodextrin phosphorylase (maltoheptaose), encoded by DOCAPOMN_00423.
- Maltohexaose + phosphate <-> D-glucopyranose 1-phosphate(2-) + Maltopentaose in the cytosol. Maltodextrin phosphorylase (maltohexaose), encoded by DOCAPOMN_00423.
- H2O + Maltopentaose -> D-glucopyranose + Maltotetraose in the cytosol. Maltodextrin glucosidase (maltopentaose), encoded by DOCAPOMN_04136.
- H2O + Maltotetraose -> D-glucopyranose + Maltotriose in the cytosol. Maltodextrin glucosidase (maltotetraose), encoded by DOCAPOMN_04136.
- H2O + Maltotriose -> D-glucopyranose + maltose in the cytosol. Maltodextrin glucosidase (maltotriose), encoded by DOCAPOMN_04136.
- maltose + Maltopentaose -> D-glucopyranose + Maltohexaose in the cytosol. Amylomaltase (maltopentaose), encoded by DOCAPOMN_00424.
- H2O + Maltohexaose -> D-glucopyranose + Maltopentaose in the cytosol. Maltodextrin glucosidase (maltohexaose), encoded by DOCAPOMN_04136.
- Maltopentaose + phosphate <-> D-glucopyranose 1-phosphate(2-) + Maltotetraose in the cytosol. Maltodextrin phosphorylase (maltopentaose), encoded by DOCAPOMN_00423.
- maltose + Maltotetraose -> D-glucopyranose + Maltopentaose in the cytosol. Amylomaltase (maltotetraose), encoded by DOCAPOMN_00424.
- maltose + Maltohexaose -> D-glucopyranose + Maltoheptaose in the cytosol. Amylomaltase (maltohexaose), encoded by DOCAPOMN_00424.
- H2O + Maltoheptaose -> D-glucopyranose + Maltohexaose in the cytosol. Maltodextrin glucosidase (maltoheptaose), encoded by DOCAPOMN_04136.
- maltose + Maltotriose -> D-glucopyranose + Maltotetraose in the cytosol. Amylomaltase (maltotriose), encoded by DOCAPOMN_00424.
- Glycogen -> Branching glycogen in the cytosol. 1,4-alpha-glucan branching enzyme (glycogen -> bglycogen), encoded by DOCAPOMN_00405.
- Branching glycogen + phosphate -> D-glucopyranose 1-phosphate(2-) in the cytosol. Glycogen phosphorylase, encoded by DOCAPOMN_00423 or DOCAPOMN_00409.
- Branching glycogen -> Glycogen in the cytosol. 1,4-alpha-glucan branching enzyme (glycogen -> bglycogen), encoded by DOCAPOMN_00406.
- 0.000223 (6R)-10-formyltetrahydrofolate(2-) [cytosol] + 0.000223 2-demethylmenaquinol-8 [cytosol] + 2.5e-05 di-mu-sulfido-diiron(2+) [cytosol] + 0.000248 tetra-mu3-sulfido-tetrairon(2+) [cytosol] + 0.000223 5-Methyltetrahydrofolate [cytosol] + 0.000279 acetyl-CoA(4-) [cytosol] + 0.000223 cobamamide [cytosol] + 0.499149 L-alanine [cytosol] + 0.000223 (S)-S-adenosyl-L-methionine [cytosol] + 0.28742 L-argininium(1+) [cytosol] + 0.234232 L-asparagine [cytosol] + 0.234232 L-aspartate(1-) [cytosol] + 75.5522 ATP(4-) [cytosol] + 2e-06 biotinate [cytosol] + 0.004952 calcium(2+) [cytosol] + 0.000223 chorismate(2-) [cytosol] + 0.004952 chloride [cytosol] + 0.002944 Cardiolipin (tetrahexadecanoyl, n-C16:0) [periplasm] + 0.00229 Cardiolipin (tetrahexadec-9-enoyl, n-C16:1) [periplasm] + 0.00118 Cardiolipin (tetraoctadec-11-enoyl, n-C18:1) [periplasm] + 0.000168 coenzyme A(4-) [cytosol] + 2.4e-05 cobalt(2+) [cytosol] + 0.008151 Core oligosaccharide lipid A [extracellular space] + 0.129799 CTP(4-) [cytosol] + 0.000674 copper(2+) [cytosol] + 0.088988 L-cysteine zwitterion [cytosol] + 0.024805 dATP(4-) [cytosol] + 0.025612 dCTP(4-) [cytosol] + 0.025612 dGTP(4-) [cytosol] + 0.024805 dTTP(4-) [cytosol] + 0.000223 enterobactin [cytosol] + 0.000223 FAD [cytosol] + 0.006388 iron(2+) [cytosol] + 0.007428 iron(3+) [cytosol] + 0.255712 L-glutamine [cytosol] + 0.255712 L-glutamate(1-) [cytosol] + 0.595297 glycine [cytosol] + 0.154187 Glycogen [cytosol] + 0.000223 glutathionate(1-) [cytosol] + 0.209121 GTP(4-) [cytosol] + 70.0288 H2O [cytosol] + 0.000223 ferroheme o(2-) [cytosol] + 0.092056 L-histidine zwitterion [cytosol] + 0.282306 L-isoleucine zwitterion [cytosol] + 0.18569 potassium(1+) [cytosol] + 0.437778 L-leucine zwitterion [cytosol] + 3e-06 Lipoate (protein bound) [cytosol] + 0.333448 L-lysinium(1+) [cytosol] + 3.1e-05 malonyl-CoA(5-) [cytosol] + 0.149336 L-methionine [cytosol] + 0.008253 magnesium(2+) [cytosol] + 0.000223 (6R)-5,10-methylenetetrahydrofolate(2-) [cytosol] + 0.000658 manganese(2+) [cytosol] + 7e-06 molybdate [cytosol] + 7e-06 Molybdopterin cytosine dinucleotide [cytosol] + 7e-06 Molybdopterin guanine dinucleotide [cytosol] + 0.000223 menaquinol-8 [cytosol] + 0.001345 Two linked disacharide tripeptide murein units (uncrosslinked, middle of chain) [periplasm] + 0.000605 Two disacharide linked murein units, tripeptide crosslinked tetrapeptide (A2pm->D-ala) (middle of chain) [periplasm] + 0.005381 Two linked disacharide tetrapeptide murein units (uncrosslinked, middle of chain) [periplasm] + 0.005448 Two disacharide linked murein units, tetrapeptide corsslinked tetrapeptide (A2pm->D-ala) (middle of chain) [periplasm] + 0.000673 Three disacharide linked murein units (tetrapeptide crosslinked tetrapeptide (A2pm->D-ala) & tetrapeptide corsslinked tetrapeptide (A2pm->D-ala)) (middle of chain) [periplasm] + 0.001787 NAD(1-) [cytosol] + 4.5e-05 NADH(2-) [cytosol] + 0.000112 NADP(3-) [cytosol] + 0.000335 NADPH(4-) [cytosol] + 0.012379 ammonium [cytosol] + 0.000307 nickel(2+) [cytosol] + 0.044164 1,2-dihexadecanoyl-sn-glycero-3-phosphoethanolamine zwitterion [periplasm] + 0.03435 Phosphatidylethanolamine (dihexadec-9enoyl, n-C16:1) [periplasm] + 0.017704 Phosphatidylethanolamine (dioctadec-11-enoyl, n-C18:1) [periplasm] + 0.010599 Phosphatidylglycerol (dihexadecanoyl, n-C16:0) [periplasm] + 0.008244 Phosphatidylglycerol (dihexadec-9-enoyl, n-C16:1) [periplasm] + 0.004249 Phosphatidylglycerol (dioctadec-11-enoyl, n-C18:1) [periplasm] + 0.180021 L-phenylalanine zwitterion [cytosol] + 0.000223 ferroheme b(2-) [cytosol] + 0.214798 L-proline [cytosol] + 0.03327 1,4-butanediammonium [cytosol] + 0.000223 pyridoxal 5'-phosphate(2-) [cytosol] + 0.000223 ubiquinol-8 [cytosol] + 0.000223 riboflavin [cytosol] + 0.209684 L-serine [cytosol] + 0.000223 siroheme(8-) [cytosol] + 0.004126 sulfate [cytosol] + 0.006744 spermidine(3+) [cytosol] + 9.8e-05 succinyl-CoA(5-) [cytosol] + 0.000223 (6S)-5,6,7,8-tetrahydrofolate(2-) [cytosol] + 0.000223 thiamine(1+) diphosphate(3-) [cytosol] + 0.246506 L-threonine zwitterion [cytosol] + 0.055234 L-tryptophan zwitterion [cytosol] + 0.133993 L-tyrosine [cytosol] + 5.5e-05 ditrans,polycis-undecaprenyl diphosphate(3-) [cytosol] + 0.140101 UTP(4-) [cytosol] + 0.411184 L-valine zwitterion [cytosol] + 0.000324 zinc(2+) [cytosol] -> 75.3772 ADP(3-) [cytosol] + 75.3772 hydron [cytosol] + 75.3732 phosphate [cytosol] + 0.749831 diphosphate(3-) [cytosol]. Biomass reaction, no gene assigned.
- ADP(3-) + Reduced thioredoxin -> dADP(3-) + H2O + Oxidized thioredoxin in the cytosol. Ribonucleoside-diphosphate reductase (ADP), encoded by (DOCAPOMN_01256 and DOCAPOMN_01600 and DOCAPOMN_01599) or (DOCAPOMN_05321 and DOCAPOMN_01600 and DOCAPOMN_01599).
- hydron + NADPH(4-) + Oxidized thioredoxin -> NADP(3-) + Reduced thioredoxin in the cytosol. Thioredoxin reductase (NADPH), encoded by (DOCAPOMN_03604 and DOCAPOMN_05321) or (DOCAPOMN_01256 and DOCAPOMN_03604).
- CDP(3-) + Reduced thioredoxin -> dCDP(3-) + H2O + Oxidized thioredoxin in the cytosol. Ribonucleoside-diphosphate reductase (CDP), encoded by (DOCAPOMN_05321 and DOCAPOMN_01600 and DOCAPOMN_01599) or (DOCAPOMN_01256 and DOCAPOMN_01600 and DOCAPOMN_01599).
- Reduced thioredoxin + UDP(3-) -> dUDP(3-) + H2O + Oxidized thioredoxin in the cytosol. Ribonucleoside-diphosphate reductase (UDP), encoded by (DOCAPOMN_05321 and DOCAPOMN_01600 and DOCAPOMN_01599) or (DOCAPOMN_01600 and DOCAPOMN_01599 and DOCAPOMN_01256).
- 3'-phosphonato-5'-adenylyl sulfate(4-) + Reduced thioredoxin -> 2 hydron + adenosine 3',5'-bismonophosphate(4-) + sulfite + Oxidized thioredoxin in the cytosol. Phosphoadenylyl-sulfate reductase (thioredoxin), encoded by (DOCAPOMN_01256 and DOCAPOMN_01077) or (DOCAPOMN_05321 and DOCAPOMN_01077).
- ATP(4-) + FMN + hydron -> FAD + diphosphate(3-) in the cytosol. FMN adenylyltransferase, encoded by DOCAPOMN_04646.
- L-Glutamyl-tRNA(Glu) + hydron + NADPH(4-) -> (S)-4-amino-5-oxopentanoic acid + NADP(3-) + TRNA (Glu) in the cytosol. Glutamyl-tRNA reductase, encoded by DOCAPOMN_03016.
- ATP(4-) + L-glutamate(1-) + TRNA (Glu) -> adenosine 5'-monophosphate(2-) + L-Glutamyl-tRNA(Glu) + diphosphate(3-) in the cytosol. Glutamyl-tRNA synthetase, encoded by DOCAPOMN_01437.
- L-glutamate(1-) + H2O + NADP(3-) <-> 2-oxoglutarate(2-) + hydron + NADPH(4-) + ammonium in the cytosol. glutamate dehydrogenase (NADP), encoded by DOCAPOMN_02322 or (DOCAPOMN_00602 and DOCAPOMN_00603).
- Acetyl-ACP + hydron + Malonyl-[acyl-carrier protein] -> Acyl carrier protein + Acetoacetyl-ACP + CO2 in the cytosol. Beta-ketoacyl-ACP synthase, encoded by DOCAPOMN_01510 or DOCAPOMN_03228.
- Acyl carrier protein + ATP(4-) + tetradecanoate -> adenosine 5'-monophosphate(2-) + Myristoyl-ACP (n-C14:0ACP) + diphosphate(3-) in the cytosol. Acyl-[acyl-carrier-protein] synthetase (n-C14:0), encoded by DOCAPOMN_03229 and DOCAPOMN_00997.
- KDO(2)-lipid IV(A) with laurate + Myristoyl-ACP (n-C14:0ACP) -> Acyl carrier protein + (Kdo)2-lipid A(6-) (E. coli) in the cytosol. Endotoxin Synthesis (myristoyl transferase), encoded by DOCAPOMN_02221.
- Acyl carrier protein + malonyl-CoA(5-) <-> coenzyme A(4-) + Malonyl-[acyl-carrier protein] in the cytosol. Malonyl-CoA-ACP transacylase, encoded by DOCAPOMN_03229 and DOCAPOMN_03231.
- hydron + Malonyl-[acyl-carrier protein] -> Acetyl-ACP + CO2 in the cytosol. Malonyl-ACP decarboxylase, encoded by DOCAPOMN_01510.
- Acyl carrier protein + acetyl-CoA(4-) <-> Acetyl-ACP + coenzyme A(4-) in the cytosol. Acetyl-CoA ACP transacylase, encoded by DOCAPOMN_03229 and DOCAPOMN_03232.
- Apoprotein + coenzyme A(4-) -> Acyl carrier protein + hydron + adenosine 3',5'-bismonophosphate(4-) in the cytosol. Acyl-carrier protein synthase, encoded by DOCAPOMN_01275 or DOCAPOMN_00341.
- Acyl carrier protein + ATP(4-) + myristoleate -> adenosine 5'-monophosphate(2-) + diphosphate(3-) + Cis-tetradec-7-enoyl-[acyl-carrier protein] (n-C14:1) in the cytosol. Acyl-[acyl-carrier-protein] synthetase  (n-C14:1), encoded by DOCAPOMN_03229 and DOCAPOMN_00997.
- hydron + Malonyl-[acyl-carrier protein] + Cis-tetradec-7-enoyl-[acyl-carrier protein] (n-C14:1) -> 3-oxo-cis-palm-9-eoyl-[acyl-carrier protein] + Acyl carrier protein + CO2 in the cytosol. 3-oxoacyl-[acyl-carrier-protein] synthase (n-C16:1), encoded by DOCAPOMN_01510.
- 3-oxo-cis-palm-9-eoyl-[acyl-carrier protein] + hydron + NADPH(4-) -> (R)-3-hydroxy-cis-palm-9-eoyl-[acyl-carrier protein] + NADP(3-) in the cytosol. 3-oxoacyl-[acyl-carrier-protein] reductase (n-C16:1), encoded by DOCAPOMN_03230.
- (R)-3-hydroxy-cis-palm-9-eoyl-[acyl-carrier protein] -> H2O + Trans-3-cis-9-palmitoleoyl-[acyl-carrier protein] in the cytosol. 3-hydroxyacyl-[acyl-carrier-protein] dehydratase (n-C16:1), encoded by DOCAPOMN_03539 or DOCAPOMN_04439.
- hydron + NADH(2-) + Trans-3-cis-9-palmitoleoyl-[acyl-carrier protein] -> Cis-hexadec-9-enoyl-[acyl-carrier protein] (n-C16:1) + NAD(1-) in the cytosol. Enoyl-[acyl-carrier-protein] reductase (NADH) (n-C16:1), encoded by DOCAPOMN_02874.
- Cis-hexadec-9-enoyl-[acyl-carrier protein] (n-C16:1) + (KDO)2-lipid IVA(6-) -> Acyl carrier protein + KDO(2)-lipid IV(A) with palmitoleoyl in the cytosol. Endotoxin Synthesis (palmitoleoyl ACP), encoded by DOCAPOMN_01459.
- Acyl carrier protein + ATP(4-) + hexadecanoate -> adenosine 5'-monophosphate(2-) + Palmitoyl-ACP (n-C16:0ACP) + diphosphate(3-) in the cytosol. Acyl-[acyl-carrier-protein] synthetase  (n-C16:0), encoded by DOCAPOMN_03229 and DOCAPOMN_00997.
- sn-glycerol 3-phosphate(2-) + Palmitoyl-ACP (n-C16:0ACP) -> 1-palmitoyl-sn-glycerol 3-phosphate(2-) + Acyl carrier protein in the cytosol. Glycerol-3-phosphate acyltransferase (C16:0), encoded by DOCAPOMN_03229 and DOCAPOMN_05038.
- 1-palmitoyl-sn-glycerol 3-phosphate(2-) + Palmitoyl-ACP (n-C16:0ACP) -> Acyl carrier protein + 1,2-dihexadecanoyl-sn-glycerol-3-phosphate(2-) in the cytosol. 1-hexadecanoyl-sn-glycerol 3-phosphate O-acyltransferase (n-C16:0), encoded by DOCAPOMN_00796.
- Acyl carrier protein + ATP(4-) + palmitoleate -> adenosine 5'-monophosphate(2-) + Cis-hexadec-9-enoyl-[acyl-carrier protein] (n-C16:1) + diphosphate(3-) in the cytosol. Acyl-[acyl-carrier-protein] synthetase  (n-C16:1), encoded by DOCAPOMN_00997 and DOCAPOMN_03229.
- hydron + Cis-hexadec-9-enoyl-[acyl-carrier protein] (n-C16:1) + Malonyl-[acyl-carrier protein] -> 3-oxo-cis-vacc-11-enoyl-[acyl-carrier protein] + Acyl carrier protein + CO2 in the cytosol. 3-oxoacyl-[acyl-carrier-protein] synthase (n-C18:1), encoded by DOCAPOMN_03228.
- 3-oxo-cis-vacc-11-enoyl-[acyl-carrier protein] + hydron + NADPH(4-) -> (R)-3-hydroxy-cis-vacc-11-enoyl-[acyl-carrier protein] + NADP(3-) in the cytosol. 3-oxoacyl-[acyl-carrier-protein] reductase (n-C18:1), encoded by DOCAPOMN_03230.
- (R)-3-hydroxy-cis-vacc-11-enoyl-[acyl-carrier protein] -> H2O + Trans-3-cis-11-vacceoyl-[acyl-carrier protein] in the cytosol. 3-hydroxyacyl-[acyl-carrier-protein] dehydratase (n-C18:1), encoded by DOCAPOMN_03539 or DOCAPOMN_04439.
- hydron + NADH(2-) + Trans-3-cis-11-vacceoyl-[acyl-carrier protein] -> NAD(1-) + Cis-octadec-11-enoyl-[acyl-carrier protein] (n-C18:1) in the cytosol. Enoyl-[acyl-carrier-protein] reductase (NADH) (n-C18:1), encoded by DOCAPOMN_02874.
- sn-glycerol 3-phosphate(2-) + Cis-octadec-11-enoyl-[acyl-carrier protein] (n-C18:1) -> 1-octadec-11-enoyl-sn-glycerol 3-phosphate + Acyl carrier protein in the cytosol. Glycerol-3-phosphate acyltransferase (C18:1), encoded by DOCAPOMN_03229 and DOCAPOMN_05038.
- 1-octadec-11-enoyl-sn-glycerol 3-phosphate + Cis-octadec-11-enoyl-[acyl-carrier protein] (n-C18:1) -> Acyl carrier protein + 1,2-dioctadec-11-enoyl-sn-glycerol 3-phosphate in the cytosol. 1-octadec-7-enoyl-sn-glycerol 3-phosphate O-acyltransferase (n-C18:1), encoded by DOCAPOMN_00796.
- (R)-3-Hydroxytetradecanoyl-[acyl-carrier protein] + UDP-N-acetyl-alpha-D-glucosamine(2-) <-> Acyl carrier protein + UDP-3-O-[(3R)-3-hydroxytetradecanoyl]-N-acetylglucosamine(2-) in the cytosol. UDP-N-acetylglucosamine acyltransferase, encoded by DOCAPOMN_03229 and DOCAPOMN_04438.
- Acyl carrier protein + ATP(4-) + oleate -> adenosine 5'-monophosphate(2-) + Cis-octadec-11-enoyl-[acyl-carrier protein] (n-C18:1) + diphosphate(3-) in the cytosol. Acyl-[acyl-carrier-protein] synthetase  (n-C18:1), encoded by DOCAPOMN_03229 and DOCAPOMN_00997.
- hydron + Cis-octadec-11-enoyl-[acyl-carrier protein] (n-C18:1) + phosphate -> Acyl carrier protein + Octadecanoyl-phosphate (n-C18:1) in the cytosol. Acyl-(acyl carrier protein):phosphate acyltransferase (C18:1), encoded by DOCAPOMN_03229 and DOCAPOMN_03233.
- Acyl carrier protein + ATP(4-) + decanoate -> adenosine 5'-monophosphate(2-) + Decanoyl-ACP (n-C10:0ACP) + diphosphate(3-) in the cytosol. Acyl-[acyl-carrier-protein] synthetase  (n-C10:0), encoded by DOCAPOMN_03229 and DOCAPOMN_00997.
- Decanoyl-ACP (n-C10:0ACP) + hydron + Malonyl-[acyl-carrier protein] -> 3-Oxododecanoyl-[acyl-carrier protein] + Acyl carrier protein + CO2 in the cytosol. 3-oxoacyl-[acyl-carrier-protein] synthase (n-C12:0), encoded by DOCAPOMN_03228 or DOCAPOMN_01510.
- 3-Oxododecanoyl-[acyl-carrier protein] + hydron + NADPH(4-) <-> (R)-3-Hydroxydodecanoyl-[acyl-carrier protein] + NADP(3-) in the cytosol. 3-oxoacyl-[acyl-carrier-protein] reductase (n-C12:0), encoded by DOCAPOMN_03230.
- (R)-3-Hydroxydodecanoyl-[acyl-carrier protein] -> H2O + Trans-Dodec-2-enoyl-[acyl-carrier protein] in the cytosol. 3-hydroxyacyl-[acyl-carrier-protein] dehydratase (n-C12:0), encoded by DOCAPOMN_04439 or DOCAPOMN_03539.
- hydron + NADPH(4-) + Trans-Dodec-2-enoyl-[acyl-carrier protein] -> Dodecanoyl-ACP (n-C12:0ACP) + NADP(3-) in the cytosol. Enoyl-[acyl-carrier-protein] reductase (NADPH) (n-C12:0), encoded by DOCAPOMN_02874.
- Dodecanoyl-ACP (n-C12:0ACP) + (KDO)2-lipid IVA(6-) -> Acyl carrier protein + KDO(2)-lipid IV(A) with laurate in the cytosol. Endotoxin Synthesis (lauroyl transferase), encoded by DOCAPOMN_03268.
- Acyl carrier protein + ATP(4-) + octanoate -> adenosine 5'-monophosphate(2-) + Octanoyl-ACP (n-C8:0ACP) + diphosphate(3-) in the cytosol. Acyl-[acyl-carrier-protein] synthetase  (n-C8:0), encoded by DOCAPOMN_03229 and DOCAPOMN_00997.
- hydron + Malonyl-[acyl-carrier protein] + Octanoyl-ACP (n-C8:0ACP) -> 3-Oxodecanoyl-[acyl-carrier protein] + Acyl carrier protein + CO2 in the cytosol. 3-oxoacyl-[acyl-carrier-protein] synthase (n-C10:0), encoded by DOCAPOMN_01510 or DOCAPOMN_03228.
- 3-Oxodecanoyl-[acyl-carrier protein] + hydron + NADPH(4-) <-> (R)-3-Hydroxydecanoyl-[acyl-carrier protein] + NADP(3-) in the cytosol. 3-oxoacyl-[acyl-carrier-protein] reductase (n-C10:0), encoded by DOCAPOMN_03230.
- (R)-3-Hydroxydecanoyl-[acyl-carrier protein] -> H2O + Trans-Dec-2-enoyl-[acyl-carrier protein] in the cytosol. 3-hydroxyacyl-[acyl-carrier-protein] dehydratase (n-C10:0), encoded by DOCAPOMN_03539 or DOCAPOMN_04439.
- Trans-Dec-2-enoyl-[acyl-carrier protein] <-> Cis-dec-3-enoyl-[acyl-carrier protein] (n-C10:1) in the cytosol. Trans-2-decenoyl-ACP isomerase, encoded by DOCAPOMN_03539.
- Cis-dec-3-enoyl-[acyl-carrier protein] (n-C10:1) + hydron + Malonyl-[acyl-carrier protein] -> 3-oxo-cis-dodec-5-enoyl-[acyl-carrier protein] + Acyl carrier protein + CO2 in the cytosol. 3-oxoacyl-[acyl-carrier-protein] synthase (n-C12:1), encoded by DOCAPOMN_01510.
- 3-oxo-cis-dodec-5-enoyl-[acyl-carrier protein] + hydron + NADPH(4-) -> (R)-3-hydroxy-cis-dodec-5-enoyl-[acyl-carrier protein] + NADP(3-) in the cytosol. 3-oxoacyl-[acyl-carrier-protein] reductase (n-C12:1), encoded by DOCAPOMN_03230.
- (R)-3-hydroxy-cis-dodec-5-enoyl-[acyl-carrier protein] -> H2O + Trans-3-cis-5-dodecenoyl-[acyl-carrier protein] in the cytosol. 3-hydroxyacyl-[acyl-carrier-protein] dehydratase (n-C12:1), encoded by DOCAPOMN_03539 or DOCAPOMN_04439.
- hydron + NADPH(4-) + Trans-3-cis-5-dodecenoyl-[acyl-carrier protein] -> Cis-dodec-5-enoyl-[acyl-carrier protein] (n-C12:1) + NADP(3-) in the cytosol. Enoyl-[acyl-carrier-protein] reductase (NADPH) (n-C12:1), encoded by DOCAPOMN_02874.
- Cis-dodec-5-enoyl-[acyl-carrier protein] (n-C12:1) + hydron + Malonyl-[acyl-carrier protein] -> 3-oxo-cis-myristol-7-eoyl-[acyl-carrier protein] + Acyl carrier protein + CO2 in the cytosol. 3-oxoacyl-[acyl-carrier-protein] synthase (n-C14:1), encoded by DOCAPOMN_01510.
- 3-oxo-cis-myristol-7-eoyl-[acyl-carrier protein] + hydron + NADPH(4-) -> (R)-3-hydroxy-cis-myristol-7-eoyl-[acyl-carrier protein] + NADP(3-) in the cytosol. 3-oxoacyl-[acyl-carrier-protein] reductase (n-C14:1), encoded by DOCAPOMN_03230.
- (R)-3-hydroxy-cis-myristol-7-eoyl-[acyl-carrier protein] -> H2O + Trans-3-cis-7-myristoleoyl-[acyl-carrier protein] in the cytosol. 3-hydroxyacyl-[acyl-carrier-protein] dehydratase (n-C14:1), encoded by DOCAPOMN_03539 or DOCAPOMN_04439.
- hydron + NADPH(4-) + Trans-3-cis-7-myristoleoyl-[acyl-carrier protein] -> NADP(3-) + Cis-tetradec-7-enoyl-[acyl-carrier protein] (n-C14:1) in the cytosol. Enoyl-[acyl-carrier-protein] reductase (NADPH) (n-C14:1), encoded by DOCAPOMN_02874.
- sn-glycerol 3-phosphate(2-) + Cis-tetradec-7-enoyl-[acyl-carrier protein] (n-C14:1) -> 1-tetradec-7-enoyl-sn-glycerol 3-phosphate + Acyl carrier protein in the cytosol. Glycerol-3-phosphate acyltransferase (C14:1), encoded by DOCAPOMN_03229 and DOCAPOMN_05038.
- 1-tetradec-7-enoyl-sn-glycerol 3-phosphate + Cis-tetradec-7-enoyl-[acyl-carrier protein] (n-C14:1) -> Acyl carrier protein + 1,2-ditetradec-7-enoyl-sn-glycerol 3-phosphate in the cytosol. 1-tetradec-7-enoyl-sn-glycerol 3-phosphate O-acyltransferase (n-C14:1), encoded by DOCAPOMN_00796.
- Acyl carrier protein + ATP(4-) + octadecanoate -> adenosine 5'-monophosphate(2-) + Octadecanoyl-ACP (n-C18:0ACP) + diphosphate(3-) in the cytosol. Acyl-[acyl-carrier-protein] synthetase  (n-C18:0), encoded by DOCAPOMN_03229 and DOCAPOMN_00997.
- sn-glycerol 3-phosphate(2-) + Octadecanoyl-ACP (n-C18:0ACP) -> 1-stearoyl-sn-glycero-3-phosphate(2-) + Acyl carrier protein in the cytosol. Glycerol-3-phosphate acyltransferase (C18:0), encoded by DOCAPOMN_03229 and DOCAPOMN_05038.
- 1-stearoyl-sn-glycero-3-phosphate(2-) + Octadecanoyl-ACP (n-C18:0ACP) -> Acyl carrier protein + 1,2-dioctadecanoyl-sn-glycerol 3-phosphate in the cytosol. 1-octadecanoyl-sn-glycerol 3-phosphate O-acyltransferase (n-C18:0), encoded by DOCAPOMN_00796.
- Acyl carrier protein + ATP(4-) + dodecanoate -> adenosine 5'-monophosphate(2-) + Dodecanoyl-ACP (n-C12:0ACP) + diphosphate(3-) in the cytosol. Acyl-[acyl-carrier-protein] synthetase  (n-C12:0), encoded by DOCAPOMN_03229 and DOCAPOMN_00997.
- 1-lauroyl-sn-glycerol 3-phosphate(2-) + Dodecanoyl-ACP (n-C12:0ACP) -> Acyl carrier protein + 1,2-didodecanoyl-sn-glycerol 3-phosphate in the cytosol. 1-tetradecanoyl-sn-glycerol 3-phosphate O-acyltransferase (n-C12:0), encoded by DOCAPOMN_00796.
- H2O + 1,2-didodecanoyl-sn-glycerol 3-phosphate -> 1,2-dilauroyl-sn-glycerol + phosphate in the cytosol. Phosphatidate phosphatase (n-C12:0), encoded by DOCAPOMN_02885.
- 1,2-dilauroyl-sn-glycerol + ATP(4-) -> ADP(3-) + hydron + 1,2-didodecanoyl-sn-glycerol 3-phosphate in the cytosol. Diacylglycerol kinase (n-C12:0), encoded by DOCAPOMN_03356.
- CTP(4-) + hydron + 1,2-didodecanoyl-sn-glycerol 3-phosphate -> CDP-1,2-didodecanoylglycerol + diphosphate(3-) in the cytosol. CDP-diacylglycerol synthetase (n-C12:0), encoded by DOCAPOMN_02793.
- CDP-1,2-didodecanoylglycerol + sn-glycerol 3-phosphate(2-) -> cytidine 5'-monophosphate(2-) + hydron + Phosphatidylglycerophosphate (didodecanoyl, n-C12:0) in the cytosol. Phosphatidylglycerol synthase (n-C12:0), encoded by DOCAPOMN_02137.
- H2O + Phosphatidylglycerophosphate (didodecanoyl, n-C12:0) -> Phosphatidylglycerol (didodecanoyl, n-C12:0) + phosphate in the cytosol. Phosphatidylglycerol phosphate phosphatase (n-C14:0), encoded by DOCAPOMN_04118 or DOCAPOMN_02885.
- 2-Acyl-sn-glycero-3-phosphoglycerol (n-C12:0) + Phosphatidylglycerol (didodecanoyl, n-C12:0) -> Acyl phosphatidylglycerol (n-C12:0) + sn-glycero-3-phosphoglycerol(1-) in the cytosol. Lysophospholipase L2 (acyltransferase, 2-acyl-glycerophosphoglycerol, n-C12:0), encoded by DOCAPOMN_05273.
- 2-Acyl-sn-glycero-3-phosphoethanolamine (n-C12:0) + Phosphatidylglycerol (didodecanoyl, n-C12:0) -> Acyl phosphatidylglycerol (n-C12:0) + glycerophosphatidylethanolamine in the cytosol. Lysophospholipase L2 (acyltransferase, 2-acyl-glycerophosphoethanolamine, n-C12:0), encoded by DOCAPOMN_05273.
- FAD + hydron + NADH(2-) -> FADH2(2-) + NAD(1-) in the cytosol. FAD reductase, encoded by DOCAPOMN_05256.
- FADH2(2-) + 2 iron(3+) -> FAD + 2 iron(2+) + 2 hydron in the cytosol. Fe(III) reduction, encoded by DOCAPOMN_05256.
- iron(2+) + Sirohydrochlorin -> 3 hydron + siroheme(8-) in the cytosol. Sirohydrochlorin ferrochelatase, encoded by DOCAPOMN_00464.
- FMN + hydron + NADPH(4-) -> FMNH2(2-) + NADP(3-) in the cytosol. FMN reductase, encoded by DOCAPOMN_05256 or DOCAPOMN_03557 or (DOCAPOMN_01075 and DOCAPOMN_01076).
- FMNH2(2-) + isethionate + dioxygen -> FMN + (Z)-1,2-ethenediol + H2O + hydron + sulfite in the cytosol. FMNH2-dependent monooxygenase, encoded by DOCAPOMN_03559.
- FMN + H2O -> phosphate + riboflavin in the cytosol. Acid phosphatase (FMN), encoded by DOCAPOMN_05287 or DOCAPOMN_04089 or DOCAPOMN_03653.
- ATP(4-) + riboflavin -> ADP(3-) + FMN + hydron in the cytosol. Riboflavin kinase, encoded by DOCAPOMN_04646.
- FMN + hydron + NADH(2-) -> FMNH2(2-) + NAD(1-) in the cytosol. FMN reductase, encoded by DOCAPOMN_03557 or DOCAPOMN_05256.
- ethanesulfonate + FMNH2(2-) + dioxygen -> acetaldehyde + FMN + H2O + hydron + sulfite in the cytosol. FMNH2-dependent monooxygenase (ethanesulfonate), encoded by DOCAPOMN_03559.
- 2 hydron + (6R)-5,10-methylenetetrahydrofolate(2-) + NADH(2-) -> 5-Methyltetrahydrofolate + NAD(1-) in the cytosol. 5,10-methylenetetrahydrofolate reductase (NADH), encoded by DOCAPOMN_05146.
- 5-Methyltetrahydrofolate + L-homocysteine zwitterion -> hydron + L-methionine + (6S)-5,6,7,8-tetrahydrofolate(2-) in the cytosol. Methionine synthase, encoded by DOCAPOMN_05067 or DOCAPOMN_05269.
- acetyl-CoA(4-) + hydron + Malonyl-[acyl-carrier protein] -> Acetoacetyl-ACP + CO2 + coenzyme A(4-) in the cytosol. Beta-ketoacyl-ACP synthase (2), encoded by DOCAPOMN_03232.
- Acetoacetyl-ACP + hydron + NADPH(4-) <-> (3R)-3-Hydroxyacyl-[acyl-carrier protein] + NADP(3-) in the cytosol. 3-oxoacyl-[acyl-carrier-protein] reductase (n-C4:0), encoded by DOCAPOMN_03230.
- (3R)-3-Hydroxyacyl-[acyl-carrier protein] -> But-2-enoyl-[acyl-carrier protein] + H2O in the cytosol. 3-hydroxyacyl-[acyl-carrier-protein] dehydratase (n-C4:0), encoded by DOCAPOMN_03539 or DOCAPOMN_04439.
- But-2-enoyl-[acyl-carrier protein] + hydron + NADPH(4-) -> Butyryl-ACP (n-C4:0ACP) + NADP(3-) in the cytosol. Enoyl-[acyl-carrier-protein] reductase (NADPH) (n-C4:0), encoded by DOCAPOMN_02874.
- Butyryl-ACP (n-C4:0ACP) + hydron + Malonyl-[acyl-carrier protein] -> 3-Oxohexanoyl-[acyl-carrier protein] + Acyl carrier protein + CO2 in the cytosol. 3-oxoacyl-[acyl-carrier-protein] synthase (n-C6:0), encoded by DOCAPOMN_03228 or DOCAPOMN_01510.
- 3-Oxohexanoyl-[acyl-carrier protein] + hydron + NADPH(4-) <-> (R)-3-Hydroxyhexanoyl-[acyl-carrier protein] + NADP(3-) in the cytosol. 3-oxoacyl-[acyl-carrier-protein] reductase (n-C6:0), encoded by DOCAPOMN_03230.
- (R)-3-Hydroxyhexanoyl-[acyl-carrier protein] -> H2O + Trans-Hex-2-enoyl-[acyl-carrier protein] in the cytosol. 3-hydroxyacyl-[acyl-carrier-protein] dehydratase (n-C6:0), encoded by DOCAPOMN_03539 or DOCAPOMN_04439.
- hydron + NADPH(4-) + Trans-Hex-2-enoyl-[acyl-carrier protein] -> Hexanoyl-ACP (n-C6:0ACP) + NADP(3-) in the cytosol. Enoyl-[acyl-carrier-protein] reductase (NADPH) (n-C6:0), encoded by DOCAPOMN_02874.
- hydron + Hexanoyl-ACP (n-C6:0ACP) + Malonyl-[acyl-carrier protein] -> 3-Oxooctanoyl-[acyl-carrier protein] + Acyl carrier protein + CO2 in the cytosol. 3-oxoacyl-[acyl-carrier-protein] synthase (n-C8:0), encoded by DOCAPOMN_01510 or DOCAPOMN_03228.
- 3-Oxooctanoyl-[acyl-carrier protein] + hydron + NADPH(4-) <-> (R)-3-Hydroxyoctanoyl-[acyl-carrier protein] + NADP(3-) in the cytosol. 3-oxoacyl-[acyl-carrier-protein] reductase (n-C8:0), encoded by DOCAPOMN_03230.
- (R)-3-Hydroxyoctanoyl-[acyl-carrier protein] -> H2O + Trans-Oct-2-enoyl-[acyl-carrier protein] in the cytosol. 3-hydroxyacyl-[acyl-carrier-protein] dehydratase (n-C8:0), encoded by DOCAPOMN_03539 or DOCAPOMN_04439.
- hydron + NADPH(4-) + Trans-Oct-2-enoyl-[acyl-carrier protein] -> NADP(3-) + Octanoyl-ACP (n-C8:0ACP) in the cytosol. Enoyl-[acyl-carrier-protein] reductase (NADPH) (n-C8:0), encoded by DOCAPOMN_02874.
- H2O + Octanoyl-ACP (n-C8:0ACP) -> Acyl carrier protein + hydron + octanoate in the cytosol. Fatty-acyl-ACP hydrolase, encoded by DOCAPOMN_04134.
- CTP(4-) + hydron + 1,2-dihexadec-9-enoyl-sn-glycerol 3-phosphate -> CDP-1,2-dihexadec-9-enoylglycerol + diphosphate(3-) in the cytosol. CDP-diacylglycerol synthetase (n-C16:1), encoded by DOCAPOMN_04444.
- CDP-1,2-dihexadec-9-enoylglycerol + H2O -> cytidine 5'-monophosphate(2-) + 2 hydron + 1,2-dihexadec-9-enoyl-sn-glycerol 3-phosphate in the cytosol. CDP-Diacylglycerol pyrophostatase (n-C16:1), encoded by DOCAPOMN_05175.
- H2O + 1,2-dihexadec-9-enoyl-sn-glycerol 3-phosphate -> 1,2-di-palmitoleoyl-2-sn-glycerol + phosphate in the cytosol. Phosphatidate phosphatase (n-C16:1), encoded by DOCAPOMN_02885.
- 1,2-di-palmitoleoyl-2-sn-glycerol + ATP(4-) -> ADP(3-) + hydron + 1,2-dihexadec-9-enoyl-sn-glycerol 3-phosphate in the cytosol. Diacylglycerol kinase (n-C16:1), encoded by DOCAPOMN_05037.
- ADP(3-) + Glutaredoxin (reduced) -> dADP(3-) + Glutaredoxin (oxidized) + H2O in the cytosol. Ribonucleoside-diphosphate reductase (ADP) (glutaredoxin), encoded by (DOCAPOMN_01164 and DOCAPOMN_01163 and DOCAPOMN_03258) or (DOCAPOMN_01164 and DOCAPOMN_01163 and DOCAPOMN_00187) or (DOCAPOMN_03648 and DOCAPOMN_01164 and DOCAPOMN_01163) or (DOCAPOMN_01164 and DOCAPOMN_01163 and DOCAPOMN_02430).
- Glutaredoxin (oxidized) + 2 glutathionate(1-) -> Glutaredoxin (reduced) + glutathione disulfide(2-) in the cytosol. Glutaredoxin reductase, encoded by DOCAPOMN_03258 or DOCAPOMN_00187 or DOCAPOMN_02430 or DOCAPOMN_03648.
- CDP(3-) + Glutaredoxin (reduced) -> dCDP(3-) + Glutaredoxin (oxidized) + H2O in the cytosol. Ribonucleoside-diphosphate reductase (CDP) (glutaredoxin), encoded by (DOCAPOMN_03648 and DOCAPOMN_01164 and DOCAPOMN_01163) or (DOCAPOMN_01164 and DOCAPOMN_01163 and DOCAPOMN_00187) or (DOCAPOMN_01164 and DOCAPOMN_01163 and DOCAPOMN_03258) or (DOCAPOMN_01164 and DOCAPOMN_01163 and DOCAPOMN_02430).
- Glutaredoxin (reduced) + UDP(3-) -> dUDP(3-) + Glutaredoxin (oxidized) + H2O in the cytosol. Ribonucleoside-diphosphate reductase (UDP) (glutaredoxin), encoded by (DOCAPOMN_03648 and DOCAPOMN_01164 and DOCAPOMN_01163) or (DOCAPOMN_01164 and DOCAPOMN_01163 and DOCAPOMN_00187) or (DOCAPOMN_01164 and DOCAPOMN_01163 and DOCAPOMN_02430) or (DOCAPOMN_01164 and DOCAPOMN_01163 and DOCAPOMN_03258).
- Glutaredoxin (reduced) + 3'-phosphonato-5'-adenylyl sulfate(4-) -> Glutaredoxin (oxidized) + 2 hydron + adenosine 3',5'-bismonophosphate(4-) + sulfite in the cytosol. Phosphoadenylyl-sulfate reductase (glutaredoxin), encoded by (DOCAPOMN_00187 and DOCAPOMN_01077) or (DOCAPOMN_03648 and DOCAPOMN_01077) or (DOCAPOMN_03258 and DOCAPOMN_01077) or (DOCAPOMN_02430 and DOCAPOMN_01077).
- CTP(4-) + hydron + 1,2-dioctadec-11-enoyl-sn-glycerol 3-phosphate -> CDP-1,2-dioctadec-11-enoylglycerol + diphosphate(3-) in the cytosol. CDP-diacylglycerol synthetase (n-C18:1), encoded by DOCAPOMN_04444.
- CDP-1,2-dioctadec-11-enoylglycerol + H2O -> cytidine 5'-monophosphate(2-) + 2 hydron + 1,2-dioctadec-11-enoyl-sn-glycerol 3-phosphate in the cytosol. CDP-Diacylglycerol pyrophostatase (n-C18:1), encoded by DOCAPOMN_05175.
- H2O + 1,2-dioctadec-11-enoyl-sn-glycerol 3-phosphate -> 1,2-di-[(11Z)-octadecenoyl]glycerol + phosphate in the cytosol. Phosphatidate phosphatase (n-C18:1), encoded by DOCAPOMN_02885.
- 1,2-di-[(11Z)-octadecenoyl]glycerol + ATP(4-) -> ADP(3-) + hydron + 1,2-dioctadec-11-enoyl-sn-glycerol 3-phosphate in the cytosol. Diacylglycerol kinase (n-C18:1), encoded by DOCAPOMN_05037.
- hydron + NADH(2-) + Trans-3-cis-7-myristoleoyl-[acyl-carrier protein] -> NAD(1-) + Cis-tetradec-7-enoyl-[acyl-carrier protein] (n-C14:1) in the cytosol. Enoyl-[acyl-carrier-protein] reductase (NADH) (n-C14:1), encoded by DOCAPOMN_02874.
- H2O + Cis-tetradec-7-enoyl-[acyl-carrier protein] (n-C14:1) -> Acyl carrier protein + hydron + myristoleate in the cytosol. Fatty-acyl-ACP hydrolase, encoded by DOCAPOMN_04134.
- hydron + NADPH(4-) + Trans-3-cis-11-vacceoyl-[acyl-carrier protein] -> NADP(3-) + Cis-octadec-11-enoyl-[acyl-carrier protein] (n-C18:1) in the cytosol. Enoyl-[acyl-carrier-protein] reductase (NADPH) (n-C18:1), encoded by DOCAPOMN_02874.
- 3-Oxotetradecanoyl-[acyl-carrier protein] + hydron + NADPH(4-) <-> (R)-3-Hydroxytetradecanoyl-[acyl-carrier protein] + NADP(3-) in the cytosol. 3-oxoacyl-[acyl-carrier-protein] reductase (n-C14:0), encoded by DOCAPOMN_03230.
- (R)-3-Hydroxytetradecanoyl-[acyl-carrier protein] + UDP-3-O-[(3R)-3-hydroxytetradecanoyl]-alpha-D-glucosamine(1-) -> Acyl carrier protein + hydron + UDP-2,3-bis(3-hydroxytetradecanoyl)glucosamine in the cytosol. UDP-3-O-(3-hydroxymyristoyl)glucosamine acyltransferase, encoded by DOCAPOMN_04440.
- H2O + UDP-2,3-bis(3-hydroxytetradecanoyl)glucosamine -> 2 hydron + lipid X(2-) + uridine 5'-monophosphate(2-) in the cytosol. UDP-sugar hydrolase, encoded by DOCAPOMN_04005.
- CTP(4-) + hydron + 1,2-dimyrsitoylphosphatidate(2-) -> CDP-1,2-ditetradecanoylglycerol + diphosphate(3-) in the cytosol. CDP-diacylglycerol synthetase (n-C14:0), encoded by DOCAPOMN_04444.
- CDP-1,2-ditetradecanoylglycerol + L-serine -> cytidine 5'-monophosphate(2-) + hydron + Phosphatidylserine (ditetradecanoyl, n-C14:0) in the cytosol. Phosphatidylserine syntase (n-C14:0), encoded by DOCAPOMN_01253.
- hydron + Phosphatidylserine (ditetradecanoyl, n-C14:0) -> CO2 + Phosphatidylethanolamine (ditetradecanoyl, n-C14:0) in the cytosol. Phosphatidylserine decarboxylase (n-C14:0), encoded by DOCAPOMN_04898.
- CTP(4-) + hydron + 1,2-dioctadecanoyl-sn-glycerol 3-phosphate -> CDP-1,2-dioctadecanoylglycerol + diphosphate(3-) in the cytosol. CDP-diacylglycerol synthetase (n-C18:0), encoded by DOCAPOMN_04444.
- CDP-1,2-dioctadecanoylglycerol + sn-glycerol 3-phosphate(2-) -> cytidine 5'-monophosphate(2-) + hydron + Phosphatidylglycerophosphate (dioctadecanoyl, n-C18:0) in the cytosol. Phosphatidylglycerol synthase (n-C18:0), encoded by DOCAPOMN_02137.
- H2O + Phosphatidylglycerophosphate (dioctadecanoyl, n-C18:0) -> Phosphatidylglycerol (dioctadecanoyl, n-C18:0) + phosphate in the cytosol. Phosphatidylglycerol phosphate phosphatase (n-C18:0), encoded by DOCAPOMN_04118 or DOCAPOMN_02885.
- 2-Acyl-sn-glycero-3-phosphoglycerol (n-C18:0) + Phosphatidylglycerol (dioctadecanoyl, n-C18:0) -> Acyl phosphatidylglycerol (n-C18:0) + sn-glycero-3-phosphoglycerol(1-) in the cytosol. Lysophospholipase L2 (acyltransferase, 2-acyl-glycerophosphoglycerol, n-C18:0), encoded by DOCAPOMN_05273.
- 2-octadecanoyl-sn-glycero-3-phosphoethanolamine + Phosphatidylglycerol (dioctadecanoyl, n-C18:0) -> Acyl phosphatidylglycerol (n-C18:0) + glycerophosphatidylethanolamine in the cytosol. Lysophospholipase L2 (acyltransferase, 2-acyl-glycerophosphoethanolamine, n-C18:0), encoded by DOCAPOMN_05273.
- CTP(4-) + hydron + 1,2-ditetradec-7-enoyl-sn-glycerol 3-phosphate -> CDP-1,2-ditetradec-7-enoylglycerol + diphosphate(3-) in the cytosol. CDP-diacylglycerol synthetase (n-C14:1), encoded by DOCAPOMN_04444.
- CDP-1,2-ditetradec-7-enoylglycerol + H2O -> cytidine 5'-monophosphate(2-) + 2 hydron + 1,2-ditetradec-7-enoyl-sn-glycerol 3-phosphate in the cytosol. CDP-Diacylglycerol pyrophostatase (n-C14:1), encoded by DOCAPOMN_05175.
- H2O + 1,2-ditetradec-7-enoyl-sn-glycerol 3-phosphate -> 1,2-di-(7Z-tetradecenoyl)-sn-glycerol + phosphate in the cytosol. Phosphatidate phosphatase (n-C14:1), encoded by DOCAPOMN_02885.
- 1,2-di-(7Z-tetradecenoyl)-sn-glycerol + ATP(4-) -> ADP(3-) + hydron + 1,2-ditetradec-7-enoyl-sn-glycerol 3-phosphate in the cytosol. Diacylglycerol kinase (n-C14:1), encoded by DOCAPOMN_05037.
- hydron + NADH(2-) + Trans-octadec-2-enoyl-[acyl-carrier protein] -> NAD(1-) + Octadecanoyl-ACP (n-C18:0ACP) in the cytosol. Enoyl-[acyl-carrier-protein] reductase (NADH) (n-C18:0), encoded by DOCAPOMN_02874.
- hydron + Octadecanoyl-ACP (n-C18:0ACP) + phosphate -> Acyl carrier protein + Octadecanoyl-phosphate (n-C18:0) in the cytosol. Acyl-(acyl carrier protein):phosphate acyltransferase (C18:0), encoded by DOCAPOMN_03229 and DOCAPOMN_03233.